Selenocompound metabolism in Gluconacetobacter diazotrophicus (strain ATCC 49037 / DSM 5601 / PAl5)
Subsystem of Path2Models BMID000000142599, a genome-scale metabolic model of Gluconacetobacter diazotrophicus (strain ATCC 49037 / DSM 5601 / PAl5). It holds 9 reactions and 13 genes.
The model assigns no subsystems; reactions are grouped by the KEGG pathway of their KEGG reaction, so a group may be only a fragment of its pathway. Arrows are two-way because the pipeline did not curate directions.

1. Hydrogen selenide:NADP+ oxidoreductase, EC 1.8.1.2, 1.8.1.9
   2 H(+) + 3 H2O + 3 NADP(+) + hydrogen selenide <=> 5 H(+) + selenous acid + 3 NADPH  (intracellular)
   Genes: GDIA_RS06470 [Gdia_1299] or trxB [Gdia_3203]
   KEGG R03596

2. R09367
   H(+) + selenous acid + 4 glutathione <=> glutathione disulfide(2-) + 3 H2O + selenodiglutathione(2-)  (intracellular)
   KEGG R09367

3. L-selenocysteine selenide-lyase (L-alanine-forming), EC 4.4.1.16
   H(+) + L-alanine zwitterion + an oxidized electron acceptor + hydrogen selenide <=> AH2 + L-selenocysteine zwitterion  (intracellular)
   Genes: GDIA_RS16630 [Gdia_3312]
   KEGG R03599

4. ATP:selenate adenylyltransferase, EC 2.7.7.4
   2 H(+) + selenic acid + ATP <=> 2 H(+) + diphosphate(3-) + adenosine 5'-phosphoselenate  (intracellular)
   Genes: cysC [Gdia_3126] or cysD [Gdia_3127] or MetaCyc_GJPS_3295_MONOMER or MetaCyc_GJPS_3296_MONOMER
   KEGG R04929

5. Selenomethionine:tRNAMet ligase (AMP-forming), EC 6.1.1.10
   diphosphate(3-) + AMP + Sem-tRNA(Met) <=> L-selenomethionine + ATP + tRNA(Met)  (intracellular)
   Genes: metG [Gdia_0029]
   KEGG R04773

6. 5-methyltetrahydropteroyltri-L-glutamate:L-selenohomocysteine Se-methyltransferase, EC 2.1.1.13, 2.1.1.14
   5 H(+) + L-selenomethionine + tetrahydropteroyltri-L-glutamate(4-) <=> 5 H(+) + selenohomocysteine + 5-methyltetrahydropteroyltri-L-glutamate(4-)  (intracellular)
   Genes: metE [Gdia_0807] or metH [Gdia_2881] or MetaCyc_GJPS_2613_MONOMER
   KEGG R09365

7. Selenocystathionine L-homocysteine-lyase (deaminating), EC 4.4.1.8
   2 H(+) + NH4(+) + pyruvate + selenohomocysteine <=> 2 H(+) + L-selenocystathionine + H2O  (intracellular)
   Genes: metC [Gdia_0194] or MetaCyc_GJPS_2006_MONOMER
   KEGG R04941

8. Se-methyl-L-selenocysteine methaneselenol-lyase (deaminating; pyruvate-forming), EC 4.4.1.16
   H2O + Se-methyl-L-selenocysteine zwitterion <=> NH4(+) + pyruvate + methylselenol  (intracellular)
   Genes: GDIA_RS16630 [Gdia_3312]
   KEGG R09366

9. methaneselenol:NADP+ oxidoreductase, EC 1.8.1.9
   2 H2O + 2 NADP(+) + methylselenol <=> 2 H(+) + Methylselenic acid + 2 NADPH  (intracellular)
   Genes: GDIA_RS06470 [Gdia_1299] or trxB [Gdia_3203]
   KEGG R09372

Genes: GDIA_RS06470, trxB, metG, GDIA_RS16630, cysC, cysD, MetaCyc_GJPS_3295_MONOMER, MetaCyc_GJPS_3296_MONOMER, metC, MetaCyc_GJPS_2006_MONOMER, metE, metH, MetaCyc_GJPS_2613_MONOMER